One subsystem of EMBL GEMs Calothrix sp PCC 6303, a genome-scale metabolic model of Calothrix sp PCC 6303: 5 reactions and 1 gene.
The model file names no subsystems; reactions are grouped by the subsystem or pathway that their identifiers have in BiGG, VMH, KEGG or MetaCyc, so a group may be only a fragment of its pathway.

- Flavin adenine dinucleotide reduced + O2 + 4-Hydroxyphenylacetate → Flavin adenine dinucleotide oxidized + H2O + 3-4-Dihydroxyphenylacetate in the cytosol. 4 hydroxyphenylacetate 3 monooxygenase FADH2 (EC 1.14.14.9), no gene assigned.
- O2 + 3-4-Dihydroxyphenylacetate → H+ + 2-Hydroxy-5-carboxymethylmuconate-Semialdehyde in the cytosol. 3 4 dihydroxyphenylacetate 2 3 dioxygenase (EC 1.13.11.15), no gene assigned.
- H2O + Nicotinamide adenine dinucleotide + 2-Hydroxy-5-carboxymethylmuconate-Semialdehyde → 2 H+ + Nicotinamide adenine dinucleotide - reduced + 5-Carboxymethyl-2-hydroxymuconate in the cytosol. 4 carboxy 2 hydroxymuconate 6 semialdehyde dehydrogenase (EC 1.2.1.60), no gene assigned.
- 5-Carboxymethyl-2-hydroxymuconate → 5-Carboxy-2-oxohept-3-enedioate in the cytosol. 5 carboxymethyl 2 hydroxymuconate delta isomerase (EC 5.3.3.10), no gene assigned.
- H+ + 5-Carboxy-2-oxohept-3-enedioate → CO2 + 2-Hydroxyhepta-2-4-dienedioate in the cytosol. 5 carboxy 2 oxohept 3 enedioate decarboxylation, encoded by WP_015198792.1.

Subsystem: 4 hydroxyphenylacetate catabolism